Path2Models BMID000000142582: Biotin metabolism
Organism: Bartonella quintana RM-11
10 reactions and 9 genes.
The model assigns no subsystems; reactions are grouped by the KEGG pathway of their KEGG reaction, so a group may be only a fragment of its pathway. Arrows are two-way because the pipeline did not curate directions.

1. Biotinyl-5'-AMP:apo-[carboxylase] ligase (AMP-forming) (MNXR48741_i), EC 6.3.4.10, 6.3.4.11, 6.3.4.15, 6.3.4.9
   H(+) + AMP + Holo-[carboxylase] ⇌ biotinyl-5'-AMP + Apo-[carboxylase]  (intracellular)
   Genes: RM11_0554
   KEGG R05145

2. biotin:CoA ligase (AMP-forming) (MNXR934_i), EC 6.2.1.11, 6.3.4.10, 6.3.4.11, 6.3.4.15, 6.3.4.9
   H(+) + ATP + biotin ⇌ diphosphate(3-) + biotinyl-5'-AMP  (intracellular)
   Genes: RM11_0554
   KEGG R01074

3. 3-hydroxyglutaryl-[acp]-methyl-ester:NADP+ oxidoreductase (MNXR61368_i), EC 1.1.1.100
   H(+) + NADPH + 3-Ketoglutaryl-[acp] methyl ester ⇌ NADP(+) + 3-Hydroxyglutaryl-[acp] methyl ester  (intracellular)
   Genes: RM11_0437
   KEGG R10116

4. 3-hydroxyglutaryl-[acp]-methyl-ester hydro-lyase (MNXR61369_i), EC 4.2.1.59
   H2O + Enoylglutaryl-[acp] methyl ester ⇌ 3-Hydroxyglutaryl-[acp] methyl ester  (intracellular)
   Genes: RM11_0656
   KEGG R10117

5. glutaryl-[acp]-methyl-ester:NADP+ oxidoreductase (MNXR61370_i), EC 1.3.1.10
   H(+) + NADPH + Enoylglutaryl-[acp] methyl ester ⇌ NADP(+) + Glutaryl-[acp] methyl ester  (intracellular)
   Genes: RM11_0113 or RM11_0336
   KEGG R10118

6. glutaryl-[acp]-methyl-ester:malonyl-[acyl-carrier protein] C-acyltransferase (decarboxylating) (MNXR61371_i), EC 2.3.1.179, 2.3.1.41
   CO(2) + holo-[acyl-carrier protein] + 3-Ketopimeloyl-[acp] methyl ester ⇌ carboxyacetyl-[acyl-carrier protein] + Glutaryl-[acp] methyl ester  (intracellular)
   Genes: RM11_0114 or RM11_0439 or RM11_0508 or RM11_0509
   KEGG R10119

7. malonyl-[acyl-carrier protein]-methyl-ester:malonyl-[acyl-carrier protein] C-acyltransferase (MNXR61367_i), EC 2.3.1.179, 2.3.1.41
   CO(2) + holo-[acyl-carrier protein] + 3-Ketoglutaryl-[acp] methyl ester ⇌ carboxyacetyl-[acyl-carrier protein] + Malonyl-[acp] methyl ester  (intracellular)
   Genes: RM11_0114 or RM11_0439 or RM11_0508 or RM11_0509
   KEGG R10115

8. 3-hydroxypimeloyl-[acp]-methyl-ester:NADP+ oxidoreductase (MNXR61372_i), EC 1.1.1.100
   H(+) + NADPH + 3-Ketopimeloyl-[acp] methyl ester ⇌ NADP(+) + 3-Hydroxypimeloyl-[acp] methyl ester  (intracellular)
   Genes: RM11_0437
   KEGG R10120

9. 3-hydroxypimeloyl-[acp]-methyl-ester hydro-lyase (MNXR61373_i), EC 4.2.1.59
   H2O + Enoylpimeloyl-[acp] methyl ester ⇌ 3-Hydroxypimeloyl-[acp] methyl ester  (intracellular)
   Genes: RM11_0656
   KEGG R10121

10. pimelyl-[acyl-carrier protein]-methyl-ester:NADP+ oxidoreductase (MNXR61374_i), EC 1.3.1.10
   H(+) + NADPH + Enoylpimeloyl-[acp] methyl ester ⇌ Pimelyl-[acyl-carrier protein] methyl ester + NADP(+)  (intracellular)
   Genes: RM11_0113 or RM11_0336
   KEGG R10122

Genes: RM11_0554, RM11_0437, RM11_0656, RM11_0113, RM11_0336, RM11_0114, RM11_0439, RM11_0508, RM11_0509